fluoroacetate and fluorothreonine biosynthesis in an organism or community that the file does not name
Subsystem of GCF_000154205.1_ASM15420v1_genomic (zimmmermann-kogadeeva-group/GEMsembler), a genome-scale metabolic model of an organism or community that the file does not name. It holds 11 reactions and 1 gene.

- Phosphate + Adenosine <=> Adenine + Ribose 1-phosphate in the cytosol. Adenosine:phosphate alpha-D-ribosyltransferase (EC 2.4.2.1), encoded by NZ_DS362245.1_133491_134288.
- Phosphate + Deoxyadenosine <=> Adenine + deoxyribose-1-phosphate in the cytosol. Deoxyadenosine:orthophosphate ribosyltransferase (EC 2.4.2.1), encoded by NZ_DS362245.1_133491_134288.
- Phosphate + Deoxyguanosine <=> Guanine + deoxyribose-1-phosphate in the cytosol. Deoxyguanosine:orthophosphate ribosyltransferase (EC 2.4.2.1), encoded by NZ_DS362245.1_133491_134288.
- Phosphate + Guanosine <=> Ribose 1-phosphate + Guanine in the cytosol. guanosine:phosphate alpha-D-ribosyltransferase (EC 2.4.2.1), encoded by NZ_DS362245.1_133491_134288.
- Phosphate + Inosine <=> Ribose 1-phosphate + HYXN in the cytosol. inosine:phosphate alpha-D-ribosyltransferase (EC 2.4.2.1), encoded by NZ_DS362245.1_133491_134288.
- Phosphate + Deoxyinosine <=> HYXN + deoxyribose-1-phosphate in the cytosol. Deoxyinosine:orthophosphate ribosyltransferase (EC 2.4.2.1), encoded by NZ_DS362245.1_133491_134288.
- Phosphate + Deoxyuridine <=> Uracil + deoxyribose-1-phosphate in the cytosol. deoxyuridine:orthophosphate 2-deoxy-D-ribosyltransferase (EC 2.4.2.1), encoded by NZ_DS362245.1_133491_134288.
- Phosphate + Nebularine <=> Ribose 1-phosphate + Purine in the cytosol. purine-nucleoside:phosphate ribosyltransferase (EC 2.4.2.1), encoded by NZ_DS362245.1_133491_134288.
- Phosphate + N-Ribosylnicotinamide => H+ + Ribose 1-phosphate + Nicotinamide in the cytosol. N-Ribosylnicotinamide:orthophosphate ribosyltransferase (EC 2.4.2.1), encoded by NZ_DS362245.1_133491_134288.
- Phosphate + Nicotinate D-ribonucleoside => H+ + Ribose 1-phosphate + Niacin in the cytosol. Nicotinate D-ribonucleoside:orthophosphate ribosyltransferase (EC 2.4.2.1), encoded by NZ_DS362245.1_133491_134288.
- Phosphate + Xanthosine => Ribose 1-phosphate + XAN in the cytosol. Xanthosine:orthophosphate ribosyltransferase (EC 2.4.2.1), encoded by NZ_DS362245.1_133491_134288.